TCA cycle in an organism or community that the file does not name
Subsystem of NP_bin_53_pep (JianfengLiu1/Biohydrogen_GEMs_iMeta), a genome-scale metabolic model of an organism or community that the file does not name. It holds 3 reactions and 2 genes.
The model file names no subsystems; reactions are grouped by the subsystem or pathway that their identifiers have in BiGG, VMH, KEGG or MetaCyc, so a group may be only a fragment of its pathway.

- ATP + Bicarbonate + Pyruvate -> ADP + H+ + Oxaloacetate + Phosphate in the cytosol. Pyruvate carboxylase (EC 6.4.1.1), encoded by NP_bin_53_GM000961.
- Dihydrolipoamide + Nicotinamide adenine dinucleotide -> H+ + Lipoamide + Nicotinamide adenine dinucleotide - reduced in the cytosol. Pyruvate dehydrogenase (dihydrolipoamide dehydrogenase) reversible (EC 1.8.1.4), encoded by NP_bin_53_GM000005.
- 2-Oxoglutarate + H+ + Lipoamide <-> CO2 + S Succinyldihydrolipoamide in the cytosol. Oxoglutarate dehydrogenase (lipoamide) (EC 1.2.4.2), no gene assigned.

Genes: NP_bin_53_GM000961, NP_bin_53_GM000005